One subsystem of output_pathwaytools_HS (PaulineGHG/aucomana), a genome-scale metabolic model of an organism or community that the file does not name: 5 reactions and 3 genes.

reaction | equation | compartment | EC | gene rule | PMID
pyridoxal kinase | ATP + pyridoxine => H+ + ADP + pyridoxine 5'-phosphate | cytosol | - | (EcHS_A2553) or (EcHS_A1712) | -
pyridoxamine 5'-phosphate oxidase | dioxygen + pyridoxine 5'-phosphate => hydrogen peroxide + pyridoxal 5'-phosphate | cytosol | - | EcHS_A1714 | -
pyridoxal kinase | ATP + pyridoxamine => H+ + ADP + pyridoxamine 5'-phosphate | cytosol | - | (EcHS_A2553) or (EcHS_A1712) | -
pyridoxamine 5'-phosphate oxidase | dioxygen + H2O + pyridoxamine 5'-phosphate => ammonium + hydrogen peroxide + pyridoxal 5'-phosphate | cytosol | - | EcHS_A1714 | -
pyridoxal kinase | pyridoxal + ATP => H+ + ADP + pyridoxal 5'-phosphate | cytosol | - | (EcHS_A2553) or (EcHS_A1712) | -

Genes: EcHS_A1714, EcHS_A2553, EcHS_A1712

Subsystem: pyridoxal 5'-phosphate salvage I